Synthesis and degradation of ketone bodies in Sphingomonas sp. Leaf17
Subsystem of Sphingomonas_sp__Leaf17_SEED_model (roschlec/phdproject), a genome-scale metabolic model of Sphingomonas sp. Leaf17. It holds 3 reactions and 4 genes.
The model file names no subsystems; reactions are grouped by the subsystem or pathway that their identifiers have in BiGG, VMH, KEGG or MetaCyc, so a group may be only a fragment of its pathway.

reaction | equation | compartment | EC | gene rule | PMID
3 Hydroxybutanoate NAD oxidoreductase | NAD + (R)-3-Hydroxybutanoate <=> NADH + H+ + Acetoacetate | cytosol_0 | 1.1.1.30 | fig|1735683.4.peg.148 | -
succinyl CoA acetoacetate CoA transferase | Succinyl-CoA + Acetoacetate <=> Succinate + Acetoacetyl-CoA | cytosol_0 | 2.8.3.5 | fig|1735683.4.peg.1543 or fig|1735683.4.peg.1545 | -
S 3 hydroxy 3 methylglutaryl CoA acetoacetate lyase acetyl CoA forming | HMG-CoA <=> Acetyl-CoA + Acetoacetate | cytosol_0 | 4.1.3.4 | fig|1735683.4.peg.869 | -

Genes: fig|1735683.4.peg.1543, fig|1735683.4.peg.1545, fig|1735683.4.peg.148, fig|1735683.4.peg.869